lane122s000536_megahit (franciscozorrilla/soil_auxo): Glycine, serine and threonine metabolism
Organism: an organism or community that the file does not name
3 reactions and 2 genes.
The model file names no subsystems; reactions are grouped by the subsystem or pathway that their identifiers have in BiGG, VMH, KEGG or MetaCyc, so a group may be only a fragment of its pathway.

reaction | equation | compartment | EC | gene rule | PMID
ALAS | Glycine + H+ + Succinyl-CoA <=> 5-Amino-4-oxopentanoate + CO2 + Coenzyme A | cytosol | - | - | -
BETALDHx: Betaine-aldehyde dehydrogenase | Betaine aldehyde + H2O + Nicotinamide adenine dinucleotide => Glycine betaine + 2 H+ + Nicotinamide adenine dinucleotide - reduced | cytosol | 1.2.1.8 | k141_151_flag_0_multi_192_9677_len_142827_2 | -
CYS: L-cysteine | Hydrogen sulfide + L-Serine <=> L-Cysteine + H2O | cytosol | 4.2.1.22, 4.4.1.1 | k141_44_flag_0_multi_194_9695_len_152633_101 | -

Genes: k141_151_flag_0_multi_192_9677_len_142827_2, k141_44_flag_0_multi_194_9695_len_152633_101